One subsystem of iRS1597 (opencobra/m_model_collection), a genome-scale metabolic model of Arabidopsis thaliana: 5 reactions and 84 genes.
The model file names no subsystems; reactions are grouped by the subsystem or pathway that their identifiers have in BiGG, VMH, KEGG or MetaCyc, so a group may be only a fragment of its pathway.

reaction | equation | compartment | EC | gene rule | PMID
R05648_c | cis-4-(1'-Hydroxynaphth-2'-yl)-2-oxobut-3-enoate + H2O → 1-Hydroxy-2-naphthaldehyde + Pyruvate | cytoplasm | - | THA2 or HPL1 | -
R07687_c | Anthracene + Oxygen → Anthracene-9,10-dihydrodiol | cytoplasm | - | (CYP78A8 or CYP86A4 or CYP77B1 or CYP71A18 or CYP71B28 or CYP71B29 or CYP78A5 or CYP71A12 or CYP90D1 or CYP71B16 or CYP71B17 or CYP71B19 or CYP71B21 or CYP71B22 or CYP71B23 or CYP71B3 or CYP71B24 or CYP71B25 or CYP71B4 or CYP71B26 or CYP71B34 or CYP71B35 or CYP71B36 or PAD3 or BR6OX2 or CYP71B38 or CYP76G1 or CYP71B5 or CYP71B30P or CYP71B31 or CYP94D2 or CYP71A19 or CYP71A20 or CYP705A2 or CYP705A3 or CYP82C4 or CYP81H1 or CYP81D5 or CYP81D4 or CYP81D3 or CYP81D2 or CYP81D8 or CYP81F3 or CYP81F4 or CYP91A2 or CYP77A9 or CYP77A4 or CPD or CYP78A7 or CYP86B1 or CYP71A15 or CYP71A14 or CYP71B11 or CYP71B12 or CYP71B13 or CYP71B14 or CYP81D1 or BR6OX1 or CYP71A16 or CYP96A4 or CYP81F2 or CYP71B10 or CYP86A1) or LYC or BT2 or DES-1-LIKE or FAH1 or ROT3 or CYP84A4 or BR6OX1 or LUT2 | -
R07688_c | 9,10-Dihydroxyanthracene → Anthracene-9,10-dihydrodiol | cytoplasm | - | AT1G18270 or AT3G03330 | -
R07804_c | (+)-(3S,4R)-cis-3,4-Dihydroxy-3,4-dihydrofluorene → 3,4-Dihydroxyfluorene | cytoplasm | - | AT1G75280 or PRR2 | -
R05657_c | Methyl-acceptor + 1-Phenanthrol → Methyl group acceptor + 1-Methoxyphenanthrene | cytoplasm | - | AT1G50000 or PRMT1A or DIM1A or AT3G13180 or PRMT6 or AT3G27180 or PRMT7 or PRMT11 | -

Genes: THA2, HPL1, CYP78A8, CYP86A4, CYP77B1, CYP71A18, CYP71B28, CYP71B29, CYP78A5, CYP71A12, CYP90D1, CYP71B16, CYP71B17, CYP71B19, CYP71B21, CYP71B22, CYP71B23, CYP71B3, CYP71B24, CYP71B25, CYP71B4, CYP71B26, CYP71B34, CYP71B35, CYP71B36, PAD3, BR6OX2, CYP71B38, CYP76G1, CYP71B5, CYP71B30P, CYP71B31, CYP94D2, CYP71A19, CYP71A20, CYP705A2, CYP705A3, CYP82C4, CYP81H1, CYP81D5, CYP81D4, CYP81D3, CYP81D2, CYP81D8, CYP81F3, CYP81F4, CYP91A2, CYP77A9, CYP77A4, CPD, CYP78A7, CYP86B1, CYP71A15, CYP71A14, CYP71B11, CYP71B12, CYP71B13, CYP71B14, CYP81D1, BR6OX1, CYP71A16, CYP96A4, CYP81F2, CYP71B10, CYP86A1, LYC, BT2, DES-1-LIKE, FAH1, ROT3, CYP84A4, LUT2, AT1G18270, AT3G03330, AT1G75280, PRR2, AT1G50000, PRMT1A, DIM1A, AT3G13180, PRMT6, AT3G27180, PRMT7, PRMT11

Subsystem: Polycyclic aromatic hydrocarbon degradation